Starch and sucrose metabolism in Cellulophaga lytica (strain ATCC 23178 / DSM 7489 / JCM 8516 / NBRC 14961 / NCIMB 1423 / VKM B-1433 / Cy l20)
Subsystem of Path2Models BMID000000141462, a genome-scale metabolic model of Cellulophaga lytica (strain ATCC 23178 / DSM 7489 / JCM 8516 / NBRC 14961 / NCIMB 1423 / VKM B-1433 / Cy l20). It holds 17 reactions and 23 genes.
The model assigns no subsystems; reactions are grouped by the KEGG pathway of their KEGG reaction, so a group may be only a fragment of its pathway. Arrows are two-way because the pipeline did not curate directions.

1. alpha-D-Glucose 6-phosphate ketol-isomerase, EC 5.3.1.9
   beta-D-fructofuranose 6-phosphate(2-) ⇌ alpha-D-glucose 6-phosphate(2-)  (intracellular)
   Genes: pgi [Celly_1081] or MetaCyc_GHJM_1107_MONOMER

2. UDPglucose:D-glucose-6-phosphate 1-alpha-D-glucosyltransferase, EC 2.4.1.15
   H(+) + UDP + alpha,alpha-trehalose 6-phosphate(2-) ⇌ alpha-D-glucose 6-phosphate(2-) + UDP-D-glucose(2-)  (intracellular)
   Genes: CELLY_RS12785 [Celly_2540] or MetaCyc_GHJM_2590_MONOMER

3. ATP:alpha-D-glucose 6-phosphotransferase, EC 2.7.1.1, 2.7.1.2
   H(+) + alpha-D-glucose 6-phosphate(2-) + ADP ⇌ ATP + alpha-D-glucose  (intracellular)
   Genes: ppgK [Celly_2272]

4. D-Glucoside glucohydrolase, EC 3.2.1.21
   H2O + D-glucoside ⇌ a primary alcohol + alpha-D-glucose  (intracellular)
   Genes: bglX [Celly_1282] or bglX [Celly_3249]

5. alpha-D-Glucose 6-phosphate phosphohydrolase, EC 3.1.3.9
   H2O + alpha-D-glucose 6-phosphate(2-) ⇌ phosphate + alpha-D-glucose  (intracellular)
   Genes: ppgK [Celly_2272]

6. alpha-D-Glucose 1-phosphate 1,6-phosphomutase, EC 5.4.2.10, 5.4.2.2, 5.4.2.5, 5.4.2.6, 5.4.2.8
   alpha-D-glucose 6-phosphate(2-) ⇌ alpha-D-glucose 1-phosphate(2-)  (intracellular)
   Genes: MetaCyc_GHJM_2611_MONOMER

7. UTP:alpha-D-glucose-1-phosphate uridylyltransferase, EC 2.7.7.9
   H(+) + diphosphate(3-) + UDP-D-glucose(2-) ⇌ H(+) + UTP (3-) + alpha-D-glucose 1-phosphate(2-)  (intracellular)
   Genes: MetaCyc_GHJM_1381_MONOMER

8. UDP-glucose:NAD+ 6-oxidoreductase, EC 1.1.1.22
   H2O + UDP-D-glucose(2-) + 2 NAD(+) ⇌ 3 H(+) + 2 NADH(2-) + UDP-alpha-D-glucuronate(3-)  (intracellular)
   Genes: CELLY_RS06810 [Celly_1354] or CELLY_RS13285 [Celly_2639] or MetaCyc_GHJM_1384_MONOMER or MetaCyc_GHJM_1386_MONOMER or MetaCyc_GHJM_2681_MONOMER or MetaCyc_GHJM_2689_MONOMER or MetaCyc_GHJM_2690_MONOMER

9. UDP-D-glucuronate carboxy-lyase (UDP-D-xylose-forming), EC 4.1.1.35
   H(+) + UDP-alpha-D-glucuronate(3-) ⇌ CO(2) + UDP-alpha-D-xylose  (intracellular)
   Genes: MetaCyc_GHJM_1393_MONOMER

10. ATP:D-fructose 6-phosphotransferase, EC 2.7.1.1, 2.7.1.4
   H(+) + ADP + beta-D-fructofuranose 6-phosphate(2-) ⇌ beta-D-fructofuranose + ATP  (intracellular)
   Genes: CELLY_RS14505 [Celly_2886]

11. Trehalose-6-phosphate phosphohydrolase, EC 3.1.3.12
   H2O + alpha,alpha-trehalose 6-phosphate(2-) ⇌ alpha,alpha-trehalose + phosphate  (intracellular)
   Genes: CELLY_RS12785 [Celly_2540] or MetaCyc_GHJM_2590_MONOMER

12. Maltose:phosphate 1-beta-D-glucosyltransferase, EC 2.4.1.8
   maltose + phosphate ⇌ D-glucopyranose + beta-D-glucose 1-phosphate(2-)  (intracellular)
   Genes: CELLY_RS12205 [Celly_2425]

13. beta-D-Glucose 1-phosphate 1,6-phosphomutase, EC 5.4.2.6
   beta-D-glucose 1-phosphate(2-) ⇌ beta-D-glucose 6-phosphate(2-)  (intracellular)
   Genes: pgmB [Celly_2426] or MetaCyc_GHJM_2473_MONOMER

14. 1,4-beta-D-Glucan glucohydrolase, EC 3.2.1.21
   H2O + Cellulose ⇌ beta-D-glucose + Cellulose  (intracellular)
   Genes: bglX [Celly_1282] or bglX [Celly_3249]

15. cellobiose glucohydrolase, EC 3.2.1.21
   H2O + cellobiose ⇌ 2 beta-D-glucose  (intracellular)
   Genes: bglX [Celly_1282] or bglX [Celly_3249]

16. 1,4-(1,3;1,4)-beta-D-Glucan 4-glucanohydrolase, EC 3.2.1.4, 3.2.1.91
   H2O + Cellulose ⇌ cellobiose + Cellulose  (intracellular)
   Genes: CELLY_RS01330 [Celly_0269] or CELLY_RS16630 [Celly_0965]

17. ADP-glucose:1,4-alpha-D-glucan 4-alpha-D-glucosyltransferase, EC 2.4.1.21
   linear maltodextrin + ADP ⇌ ADP-D-glucose + linear maltodextrin  (intracellular)
   Genes: CELLY_RS05295 [Celly_1050]